De Novo Triacylglycerol Biosynthesis TG(a-25:0/18:0/i-13:0) (SMP0038956, PW039860)

Organism: Homo sapiens
Category: Metabolic

Description
A triglyceride (TG, triacylglycerol, TAG, or triacylglyceride) is an ester derived from glycerol and three fatty acids. Triglycerides are the main constituents of body fat in humans and other animals, as well as vegetable fat. They are also present in the blood to enable the bidirectional transference of adipose fat and blood glucose from the liver, and are a major component of human skin oils. (Wikipedia) De novo biosynthesis of triglycerides is also known as the phosphatidic acid pathway, and it is mainly associated with the liver and adipose tissue. All membrane-localized enzymes are coloured dark green in the image. First, dihydroxyacetone phosphate (or glycerone phosphate) from glycolysis is used by the cytosolic enzyme glycerol-3-phosphate dehydrogenase [NAD(+)] to synthesize sn-glycerol 3-phosphate. Second, the mitochondrial outer membrane enzyme glycerol-3-phosphate acyltransferase esterifies an acyl-group to the sn-1 position of sn-glycerol 3-phosphate to form 1-acyl-sn-glycerol 3-phosphate (lysophosphatidic acid or LPA). The next three steps are localized to the endoplasmic reticulum membrane. The enzyme 1-acyl-sn-glycerol-3-phosphate acyltransferase converts LPA into phosphatidic acid (1,2-diacyl-sn-glycerol 3-phosphate) by esterifying an acyl-group to the sn-2 position of the glycerol backbone. Next, magnesium-dependent phosphatidate phosphatase catalyzes the conversion of phosphatidic acid into diacylglycerol. Last, the enzyme diacylglycerol O-acyltransferase synthesizes triacylglycerol from diacylglycerol and a fatty acyl-CoA.

Reactions
1. NADH + Dihydroxyacetone phosphate + Hydrogen Ion => NAD + Glycerol 3-phosphate; catalyst: Glycerol-3-phosphate dehydrogenase [NAD(+)], cytoplasmic (GPD1)
2. Anteisopentacosanoyl-CoA + Glycerol 3-phosphate => Coenzyme A + LPA(a-25:0/0:0); catalyst: Glycerol-3-phosphate acyltransferase 1, mitochondrial (GPAM)
3. LPA(a-25:0/0:0) + Stearoyl-CoA => Coenzyme A + PA(a-25:0/18:0); catalyst: 1-acyl-sn-glycerol-3-phosphate acyltransferase alpha (AGPAT1)
4. Water + PA(a-25:0/18:0) => DG(a-25:0/18:0/0:0) + Phosphate; catalyst: Phosphatidate phosphatase LPIN1 (LPIN1)
5. DG(a-25:0/18:0/0:0) + Isotridecanoyl-CoA => Coenzyme A + TG(a-25:0/18:0/i-13:0); catalyst: Diacylglycerol O-acyltransferase 1 (DGAT1)

Linked pathways
Glycolysis via Dihydroxyacetone phosphate

Proteins
Glycerol-3-phosphate acyltransferase 1, mitochondrial (GPAM, Q9HCL2); Glycerol-3-phosphate dehydrogenase [NAD(+)], cytoplasmic (GPD1, P21695); 1-acyl-sn-glycerol-3-phosphate acyltransferase alpha (AGPAT1, Q99943); Diacylglycerol O-acyltransferase 1 (DGAT1, O75907); Phosphatidate phosphatase LPIN1 (LPIN1, Q14693)

Metabolites
Anteisopentacosanoyl-CoA; Coenzyme A; DG(a-25:0/18:0/0:0); Dihydroxyacetone phosphate; Glycerol 3-phosphate; Hydrogen Ion; Isotridecanoyl-CoA; LPA(a-25:0/0:0); NAD; NADH; PA(a-25:0/18:0); Phosphate; Stearoyl-CoA; TG(a-25:0/18:0/i-13:0); Water

References
PMID 18238778, PMID 21873652, PMID 16214399, PMID 8944226, PMID 24549054, PMID 7772607, PMID 14702039, PMID 17974005